Pathway: Biosynthesis of secondary metabolites - Nocardioides sp. LMS-CY (part 2 of 2)
KEGG pathway nocl01110
Organism: Nocardioides sp. LMS-CY (Prokaryotes > Bacteria > Actinomycetota > Nocardioides)
Derived from the reference map by orthology, which does not show that the pathway is active here.
Only part of this genome's gene assignments is listed here.

## Further reactions
Ultra-long-chain mono-unsaturated trans-2-enoyl-[acyl-carrier protein] <=> Ultra-long-chain mono-unsaturated acyl-[acyl-carrier protein]. Ultra-long-chain mono-unsaturated acyl-[acyl-carrier protein] + NAD+ <=> Ultra-long-chain mono-unsaturated trans-2-enoyl-[acyl-carrier protein] + NADH + H+ (R13269, EC 1.3.1.118). Catalysed by meromycolic acid enoyl-[acyl-carrier protein] reductase: fabI (KM427_13710).
Ultra-long-chain di-unsaturated trans-2-enoyl-[acyl-carrier protein] <=> Ultra-long-chain di-unsaturated acyl-[acyl-carrier protein]. Ultra-long-chain di-unsaturated acyl-[acyl-carrier protein] + NAD+ <=> Ultra-long-chain di-unsaturated trans-2-enoyl-[acyl-carrier protein] + NADH + H+ (R13273, EC 1.3.1.118). Catalysed by meromycolic acid enoyl-[acyl-carrier protein] reductase: fabI.
Acetyl-CoA <=> Malonyl-CoA. ATP + Acetyl-CoA + HCO3- <=> ADP + Orthophosphate + Malonyl-CoA (R00742, EC 6.4.1.2). Catalysed by acetyl-CoA carboxylase, biotin carboxylase subunit: KM427_01205.
Acetaldehyde <=> Acetate. Acetaldehyde + NAD+ + H2O <=> Acetate + NADH + H+ (R00710, EC 1.2.1.3). Catalysed by aldehyde dehydrogenase (NAD+): KM427_07545.
Acetate <=> Acetyl-CoA. ATP + Acetate + CoA <=> AMP + Diphosphate + Acetyl-CoA (R00235, EC 6.2.1.1). Catalysed by acetyl-CoA synthetase: acs (KM427_02805).
Pyruvate <=> Phosphoenolpyruvate. ATP + Pyruvate <=> ADP + Phosphoenolpyruvate (R00200, EC 2.7.1.40). Catalysed by pyruvate kinase: pyk (KM427_11305).
Pyruvate <=> Acetyl-CoA. Pyruvate + CoA + NAD+ <=> Acetyl-CoA + CO2 + NADH + H+ (R00209, EC 1.2.1.104). Catalysed by dihydrolipoyl dehydrogenase: lpdA; pyruvate dehydrogenase E2 component (dihydrolipoyllysine-residue acetyltransferase): KM427_15365.
Pyruvate <=> Acetyl-CoA. 2 Reduced ferredoxin + Acetyl-CoA + CO2 + 2 H+ <=> 2 Oxidized ferredoxin + Pyruvate + CoA (R01196, EC 1.2.7.11). Catalysed by 2-oxoglutarate/2-oxoacid ferredoxin oxidoreductase subunit beta: KM427_20490.
Oxaloacetate <=> Phosphoenolpyruvate. GTP + Oxaloacetate <=> GDP + Phosphoenolpyruvate + CO2 (R00431, EC 4.1.1.32). Catalysed by phosphoenolpyruvate carboxykinase (GTP): KM427_01900, KM427_10350.
Oxaloacetate <=> Phosphoenolpyruvate. ITP + Oxaloacetate <=> IDP + Phosphoenolpyruvate + CO2 (R00726, EC 4.1.1.32). Catalysed by phosphoenolpyruvate carboxykinase (GTP): KM427_01900, KM427_10350.
Sinapyl alcohol <=> Syringyl lignin (R03919, EC 1.11.1.21). Catalysed by catalase-peroxidase: katG (KM427_17400).
Dopamine <=> 3,4-Dihydroxyphenylacetaldehyde. Dopamine + H2O + Oxygen <=> 3,4-Dihydroxyphenylacetaldehyde + Ammonia + Hydrogen peroxide (R04300, EC 1.4.3.4). Catalysed by monoamine oxidase: KM427_05690.
Coniferyl alcohol <=> Guaiacyl lignin (R02596, EC 1.11.1.21). Catalysed by catalase-peroxidase: katG.
4-Coumaryl alcohol <=> p-Hydroxyphenyl lignin (R04007, EC 1.11.1.21). Catalysed by catalase-peroxidase: katG.
Dimethylallyl diphosphate <=> tRNA containing 6-isopentenyladenosine. Dimethylallyl diphosphate + tRNA adenine <=> Diphosphate + tRNA containing 6-isopentenyladenosine (R01122, EC 2.5.1.75). Catalysed by tRNA dimethylallyltransferase: miaA (KM427_06370).
2-Oxoglutarate <=> Succinyl-CoA. 2 Reduced ferredoxin + Succinyl-CoA + CO2 + 2 H+ <=> 2 Oxidized ferredoxin + 2-Oxoglutarate + CoA (R01197, EC 1.2.7.11, 1.2.7.3). Catalysed by 2-oxoglutarate/2-oxoacid ferredoxin oxidoreductase subunit beta: KM427_20490.
2-Oxoglutarate <=> Succinyl-CoA. 2-Oxoglutarate + CoA + NAD+ <=> Succinyl-CoA + CO2 + NADH + H+ (R08549, EC 1.2.1.105). Catalysed by dihydrolipoyl dehydrogenase: lpdA.
L-Glutamate <=> 2-Oxoglutarate. 2 L-Glutamate + NADP+ <=> L-Glutamine + 2-Oxoglutarate + NADPH + H+ (R00114, EC 1.4.1.13). Catalysed by glutamate synthase (NADPH) large chain: gltB (KM427_11295).
N-Acetyl-L-glutamate <=> N-Acetyl-L-glutamate 5-phosphate. ATP + N-Acetyl-L-glutamate <=> ADP + N-Acetyl-L-glutamate 5-phosphate (R02649, EC 2.7.2.8). Catalysed by acetylglutamate kinase: argB (KM427_14710).
Uroporphyrinogen I <=> Coproporphyrinogen I. Uroporphyrinogen I <=> Coproporphyrinogen I + 4 CO2 (R04972, EC 4.1.1.37). Catalysed by uroporphyrinogen decarboxylase: hemE.
Coproporphyrinogen III <=> Coproporphyrin III. Coproporphyrinogen III + 3 Oxygen <=> Coproporphyrin III + 3 Hydrogen peroxide (R04178, EC 1.3.3.15). Catalysed by protoporphyrinogen/coproporphyrinogen III oxidase: hemG.
3-Phospho-D-glycerate <=> 3-Phosphonooxypyruvate. 3-Phospho-D-glycerate + NAD+ <=> 3-Phosphonooxypyruvate + NADH + H+ (R01513, EC 1.1.1.95). Catalysed by D-3-phosphoglycerate dehydrogenase / 2-oxoglutarate reductase: serA (KM427_17940), serA (KM427_22000).
L-Serine <=> Pyruvate. L-Serine <=> Pyruvate + Ammonia (R00220, EC 4.3.1.19). Catalysed by threonine dehydratase: ilvA (KM427_21845).
L-Serine <=> O-Phospho-L-serine. O-Phospho-L-serine + H2O <=> L-Serine + Orthophosphate (R00582, EC 3.1.3.3). Catalysed by phosphoserine phosphatase: serB (KM427_13700).
L-Serine <=> L-Cysteine. L-Serine + Hydrogen sulfide <=> L-Cysteine + H2O (R00891, EC 4.2.1.22). Catalysed by cystathionine beta-synthase: KM427_20990.
L-Serine <=> L-Cystathionine. L-Serine + L-Homocysteine <=> L-Cystathionine + H2O (R01290, EC 4.2.1.22). Catalysed by cystathionine beta-synthase: KM427_20990.
L-Cystathionine <=> L-Homocysteine. L-Cystathionine + H2O <=> L-Homocysteine + Ammonia + Pyruvate (R01286, EC 4.4.1.13). Catalysed by cysteine-S-conjugate beta-lyase: KM427_24650.
2-(2'-Methylthio)ethylmalic acid <=> 3-(2'-Methylthio)ethylmalic acid (R08620, EC 4.2.1.170). Catalysed by 3-isopropylmalate/(R)-2-methylmalate dehydratase large subunit: leuC.
L-Homocysteine <=> L-Methionine. S-Methyl-L-methionine + L-Homocysteine <=> 2 L-Methionine (R11063, EC 2.1.1.10). Catalysed by homocysteine S-methyltransferase: mmuM (KM427_16490).
2-Phospho-D-glycerate <=> Phosphoenolpyruvate. 2-Phospho-D-glycerate <=> Phosphoenolpyruvate + H2O (R00658, EC 4.2.1.11). Catalysed by enolase 1/2/3: eno (KM427_21120).
Ammonia <=> L-Glutamine. L-Glutamine + H2O <=> L-Glutamate + Ammonia (R00256, EC 3.5.1.2, 6.3.5.5). Catalysed by carbamoyl-phosphate synthase large subunit: carB; carbamoyl-phosphate synthase small subunit: carA; phosphoribosylformylglycinamidine synthase subunit PurQ / glutaminase: purQ (KM427_23410).
ATP + Glycerol <=> ADP + sn-Glycerol 3-phosphate (R00847, EC 2.7.1.30). Catalysed by glycerol kinase: glpK (KM427_10760).
Links D-Glyceraldehyde and D-Glycerate. D-Glyceraldehyde + NAD+ + H2O <=> D-Glycerate + NADH + H+ (R01752, EC 1.2.1.3). Catalysed by aldehyde dehydrogenase (NAD+): KM427_07545.
ADP <=> ATP. ATP + NDP <=> ADP + Nucleoside triphosphate (R00331, EC 2.7.4.6). Catalysed by nucleoside-diphosphate kinase: ndk (KM427_08690).
L-Ornithine <=> L-Glutamate 5-semialdehyde. L-Ornithine + 2-Oxoglutarate <=> L-Glutamate 5-semialdehyde + L-Glutamate (R00667, EC 2.6.1.13). Catalysed by ornithine--oxo-acid transaminase: rocD (KM427_13195).
N-Acetyl-L-glutamate 5-semialdehyde <=> N-Acetyl-L-glutamate 5-phosphate. N-Acetyl-L-glutamate 5-semialdehyde + Orthophosphate + NADP+ <=> N-Acetyl-L-glutamate 5-phosphate + NADPH + H+ (R03443, EC 1.2.1.38). Catalysed by N-acetyl-gamma-glutamyl-phosphate reductase: argC (KM427_14720).
D-Ribulose 5-phosphate <=> D-Xylulose 5-phosphate (R01529, EC 5.1.3.1). Catalysed by ribulose-phosphate 3-epimerase: rpe (KM427_14910).
2-Polyprenyl-6-methoxy-1,4-benzoquinone <=> 2-Polyprenyl-3-methyl-6-methoxy-1,4-benzoquinone. 2-Polyprenyl-6-methoxy-1,4-benzoquinone + S-Adenosyl-L-methionine <=> 2-Polyprenyl-3-methyl-6-methoxy-1,4-benzoquinone + S-Adenosyl-L-homocysteine (R08774). Catalysed by demethylmenaquinone methyltransferase / 2-methoxy-6-polyprenyl-1,4-benzoquinol methylase: KM427_04085.
D-Fructose 6-phosphate <=> D-Fructose 1,6-bisphosphate. ATP + D-Fructose 6-phosphate <=> ADP + D-Fructose 1,6-bisphosphate (R00756, EC 2.7.1.11). Catalysed by ATP-dependent phosphofructokinase / diphosphate-dependent phosphofructokinase: KM427_23250.
D-Fructose 1,6-bisphosphate <=> Glycerone phosphate + D-Glyceraldehyde 3-phosphate (R01068, EC 4.1.2.13). Catalysed by fructose-bisphosphate aldolase, class II: fbaA (KM427_23510).
D-Glyceraldehyde 3-phosphate <=> Glycerone phosphate (R01015, EC 5.3.1.1). Catalysed by triosephosphate isomerase (TIM): tpiA (KM427_13905).
D-Glyceraldehyde 3-phosphate <=> 3-Phospho-D-glyceroyl phosphate. D-Glyceraldehyde 3-phosphate + Orthophosphate + NAD+ <=> 3-Phospho-D-glyceroyl phosphate + NADH + H+ (R01061, EC 1.2.1.12). Catalysed by glyceraldehyde 3-phosphate dehydrogenase (phosphorylating): gap (KM427_13915).
D-Glyceraldehyde 3-phosphate + D-Fructose 6-phosphate <=> D-Erythrose 4-phosphate + D-Xylulose 5-phosphate. D-Fructose 6-phosphate + D-Glyceraldehyde 3-phosphate <=> D-Erythrose 4-phosphate + D-Xylulose 5-phosphate (R01067, EC 2.2.1.1). Catalysed by transketolase: KM427_13850.
D-Glyceraldehyde 3-phosphate + Sedoheptulose 7-phosphate <=> D-Xylulose 5-phosphate + D-Ribose 5-phosphate. Sedoheptulose 7-phosphate + D-Glyceraldehyde 3-phosphate <=> D-Ribose 5-phosphate + D-Xylulose 5-phosphate (R01641, EC 2.2.1.1). Catalysed by transketolase: KM427_13850.
D-Glyceraldehyde 3-phosphate + Sedoheptulose 7-phosphate <=> D-Erythrose 4-phosphate + D-Fructose 6-phosphate. Sedoheptulose 7-phosphate + D-Glyceraldehyde 3-phosphate <=> D-Erythrose 4-phosphate + D-Fructose 6-phosphate (R08575, EC 2.2.1.2). Catalysed by transaldolase: tal (KM427_13855).
D-Fructose 6-phosphate <=> D-Fructose 1,6-bisphosphate. D-Fructose 1,6-bisphosphate + H2O <=> D-Fructose 6-phosphate + Orthophosphate (R00762, EC 3.1.3.11). Catalysed by fructose-1,6-bisphosphatase II: glpX (KM427_20305).
D-Fructose 6-phosphate <=> D-Fructose 1,6-bisphosphate. Diphosphate + D-Fructose 6-phosphate <=> Orthophosphate + D-Fructose 1,6-bisphosphate (R00764, EC 2.7.1.90). Catalysed by ATP-dependent phosphofructokinase / diphosphate-dependent phosphofructokinase: KM427_23250.
2-Oxoadipate <=> Glutaryl-CoA. 2-Oxoadipate + CoA + NAD+ <=> Glutaryl-CoA + CO2 + NADH + H+ (R01933, EC 1.2.1.-). Catalysed by dihydrolipoyl dehydrogenase: lpdA.
D-Glucose 1-phosphate <=> alpha-D-Glucose 6-phosphate (R00959, EC 5.4.2.2). Catalysed by phosphoglucomutase: pgm (KM427_24045).
alpha-D-Glucose 6-phosphate <=> beta-D-Glucose 6-phosphate (R02739, EC 5.3.1.9). Catalysed by glucose-6-phosphate isomerase: pgi (KM427_13860).
beta-D-Glucose 6-phosphate <=> D-Glucono-1,5-lactone 6-phosphate. beta-D-Glucose 6-phosphate + NADP+ <=> D-Glucono-1,5-lactone 6-phosphate + NADPH + H+ (R02736, EC 1.1.1.363, 1.1.1.49). Catalysed by glucose-6-phosphate 1-dehydrogenase: KM427_13865.
D-Glucono-1,5-lactone 6-phosphate <=> 6-Phospho-D-gluconate. D-Glucono-1,5-lactone 6-phosphate + H2O <=> 6-Phospho-D-gluconate (R02035, EC 3.1.1.31). Catalysed by 6-phosphogluconolactonase: pgl (KM427_13875).
6-Phospho-D-gluconate <=> D-Ribulose 5-phosphate. 6-Phospho-D-gluconate + NADP+ <=> D-Ribulose 5-phosphate + CO2 + NADPH + H+ (R01528, EC 1.1.1.44). Catalysed by 6-phosphogluconate dehydrogenase: gnd (KM427_00015).
6-Phospho-D-gluconate <=> D-Ribulose 5-phosphate. 6-Phospho-D-gluconate + NAD+ <=> D-Ribulose 5-phosphate + CO2 + NADH + H+ (R10221, EC 1.1.1.343). Catalysed by 6-phosphogluconate dehydrogenase: gnd.
beta-D-Glucose 6-phosphate <=> D-Glucono-1,5-lactone 6-phosphate. beta-D-Glucose 6-phosphate + NAD+ <=> D-Glucono-1,5-lactone 6-phosphate + NADH + H+ (R10907, EC 1.1.1.363). Catalysed by glucose-6-phosphate 1-dehydrogenase: KM427_13865.
alpha-D-Glucose 6-phosphate <=> beta-D-Fructose 6-phosphate (R02740, EC 5.3.1.9). Catalysed by glucose-6-phosphate isomerase: pgi.
alpha-D-Glucose 6-phosphate <=> D-Fructose 6-phosphate (R13199, EC 5.3.1.9). Catalysed by glucose-6-phosphate isomerase: pgi.
D-Glucose 1-phosphate <=> D-Glucose 6-phosphate (R08639, EC 5.4.2.2). Catalysed by phosphoglucomutase: pgm.
D-Glucose 6-phosphate <=> D-Fructose 6-phosphate (R00771, EC 5.3.1.9). Catalysed by glucose-6-phosphate isomerase: pgi.
Starch <=> D-Glucose 1-phosphate. Starch + Orthophosphate <=> Amylose + D-Glucose 1-phosphate (R02111, EC 2.4.1.1). Catalysed by glycogen phosphorylase: glgP (KM427_17870).
Starch <=> Maltose + Dextrin. Starch <=> Dextrin + Maltose (R02112, EC 3.2.1.1). Catalysed by maltose alpha-D-glucosyltransferase / alpha-amylase: treS (KM427_17880).
Maltodextrin <=> Maltose. Maltodextrin + H2O <=> Maltose (R11262, EC 3.2.1.1). Catalysed by maltose alpha-D-glucosyltransferase / alpha-amylase: treS.
Succinate <=> Succinyl-CoA. ATP + Succinate + CoA <=> ADP + Orthophosphate + Succinyl-CoA (R00405, EC 6.2.1.5). Catalysed by succinyl-CoA synthetase alpha subunit: sucD (KM427_19885); succinyl-CoA synthetase beta subunit: sucC (KM427_19890).
L-Threonine <=> 2-Oxobutanoate. L-Threonine <=> 2-Oxobutanoate + Ammonia (R00996, EC 4.3.1.19). Catalysed by threonine dehydratase: ilvA.
Aminofructose 6-phosphate <=> Iminoerythrose 4-phosphate. Aminofructose 6-phosphate + D-Ribose 5-phosphate <=> Iminoerythrose 4-phosphate + Sedoheptulose 7-phosphate (R06590, EC 2.2.1.1). Catalysed by transketolase: KM427_13850.
AMP <=> ADP. ATP + AMP <=> 2 ADP (R00127, EC 2.7.4.3). Catalysed by adenylate kinase: KM427_21655.
IMP <=> 1-(5'-Phosphoribosyl)-5-formamido-4-imidazolecarboxamide. IMP + H2O <=> 1-(5'-Phosphoribosyl)-5-formamido-4-imidazolecarboxamide (R01127, EC 3.5.4.10). Catalysed by phosphoribosylaminoimidazolecarboxamide formyltransferase / IMP cyclohydrolase: purH (KM427_19855).
Xanthosine 5'-phosphate <=> Xanthine. Xanthosine 5'-phosphate + Diphosphate <=> Xanthine + 5-Phospho-alpha-D-ribose 1-diphosphate (R02142, EC 2.4.2.8). Catalysed by hypoxanthine phosphoribosyltransferase: hpt (KM427_03640).
Sulfate <=> Adenylyl sulfate. ATP + Sulfate <=> Diphosphate + Adenylyl sulfate (R00529, EC 2.7.7.4). Catalysed by sulfate adenylyltransferase subunit 1: cysN (KM427_22705); sulfate adenylyltransferase subunit 2: cysD (KM427_22700).
(S)-3-Hydroxybutanoyl-CoA <=> Acetoacetyl-CoA. (S)-3-Hydroxybutanoyl-CoA + NAD+ <=> Acetoacetyl-CoA + NADH + H+ (R01975, EC 1.1.1.35). Catalysed by 3-hydroxyacyl-CoA dehydrogenase / enoyl-CoA hydratase / 3-hydroxybutyryl-CoA epimerase: KM427_24580.
(S)-3-Hydroxybutanoyl-CoA <=> Crotonoyl-CoA. (S)-3-Hydroxybutanoyl-CoA <=> Crotonoyl-CoA + H2O (R03026, EC 4.2.1.17). Catalysed by enoyl-CoA hydratase: KM427_17860, KM427_19025, KM427_20975; 3-hydroxyacyl-CoA dehydrogenase / enoyl-CoA hydratase / 3-hydroxybutyryl-CoA epimerase: KM427_24580.
5-Phosphoribosylamine <=> 5'-Phosphoribosylglycinamide. ATP + 5-Phosphoribosylamine + Glycine <=> ADP + Orthophosphate + 5'-Phosphoribosylglycinamide (R04144, EC 6.3.4.13). Catalysed by phosphoribosylamine---glycine ligase: purD (KM427_23460).
5'-Phosphoribosyl-N-formylglycinamide <=> 2-(Formamido)-N1-(5'-phosphoribosyl)acetamidine. ATP + 5'-Phosphoribosyl-N-formylglycinamide + L-Glutamine + H2O <=> ADP + Orthophosphate + 2-(Formamido)-N1-(5'-phosphoribosyl)acetamidine + L-Glutamate (R04463, EC 6.3.5.3). Catalysed by phosphoribosylformylglycinamidine synthase subunit PurS: purS (KM427_23415); phosphoribosylformylglycinamidine synthase subunit PurQ / glutaminase: purQ; phosphoribosylformylglycinamidine synthase subunit PurL: purL (KM427_23380).
2-(Formamido)-N1-(5'-phosphoribosyl)acetamidine <=> Aminoimidazole ribotide. ATP + 2-(Formamido)-N1-(5'-phosphoribosyl)acetamidine <=> ADP + Orthophosphate + Aminoimidazole ribotide (R04208, EC 6.3.3.1). Catalysed by phosphoribosylformylglycinamidine cyclo-ligase: purM (KM427_23285).
5-Carboxyamino-1-(5-phospho-D-ribosyl)imidazole <=> 1-(5-Phospho-D-ribosyl)-5-amino-4-imidazolecarboxylate (R07405, EC 5.4.99.18). Catalysed by 5-(carboxyamino)imidazole ribonucleotide mutase: purE (KM427_19380).
1-(5-Phospho-D-ribosyl)-5-amino-4-imidazolecarboxylate <=> 1-(5'-Phosphoribosyl)-5-amino-4-(N-succinocarboxamide)-imidazole. ATP + 1-(5-Phospho-D-ribosyl)-5-amino-4-imidazolecarboxylate + L-Aspartate <=> ADP + Orthophosphate + 1-(5'-Phosphoribosyl)-5-amino-4-(N-succinocarboxamide)-imidazole (R04591, EC 6.3.2.6). Catalysed by phosphoribosylaminoimidazole-succinocarboxamide synthase: KM427_23430.
1-(5'-Phosphoribosyl)-5-amino-4-imidazolecarboxamide <=> 1-(5'-Phosphoribosyl)-5-formamido-4-imidazolecarboxamide. 10-Formyltetrahydrofolate + 1-(5'-Phosphoribosyl)-5-amino-4-imidazolecarboxamide <=> Tetrahydrofolate + 1-(5'-Phosphoribosyl)-5-formamido-4-imidazolecarboxamide (R04560, EC 2.1.2.3). Catalysed by phosphoribosylaminoimidazolecarboxamide formyltransferase / IMP cyclohydrolase: purH.
(2S,3S)-3-Hydroxy-2-methylbutanoyl-CoA <=> 2-Methylacetoacetyl-CoA. (2S,3S)-3-Hydroxy-2-methylbutanoyl-CoA + NAD+ <=> 2-Methylacetoacetyl-CoA + NADH + H+ (R04203, EC 1.1.1.35). Catalysed by 3-hydroxyacyl-CoA dehydrogenase / enoyl-CoA hydratase / 3-hydroxybutyryl-CoA epimerase: KM427_24580.
(2S,3S)-3-Hydroxy-2-methylbutanoyl-CoA <=> 2-Methylbut-2-enoyl-CoA. (2S,3S)-3-Hydroxy-2-methylbutanoyl-CoA <=> 2-Methylbut-2-enoyl-CoA + H2O (R04204, EC 4.2.1.17). Catalysed by enoyl-CoA hydratase: KM427_17860, KM427_19025, KM427_20975; 3-hydroxyacyl-CoA dehydrogenase / enoyl-CoA hydratase / 3-hydroxybutyryl-CoA epimerase: KM427_24580.
2-Octaprenyl-6-methoxy-1,4-benzoquinone <=> 2-Octaprenyl-3-methyl-6-methoxy-1,4-benzoquinone. 2-Octaprenyl-6-methoxy-1,4-benzoquinone + S-Adenosyl-L-methionine <=> 2-Octaprenyl-3-methyl-6-methoxy-1,4-benzoquinone + S-Adenosyl-L-homocysteine (R04990). Catalysed by demethylmenaquinone methyltransferase / 2-methoxy-6-polyprenyl-1,4-benzoquinol methylase: KM427_04085.
Butanoyl-CoA <=> Crotonoyl-CoA. Butanoyl-CoA + NADP+ <=> Crotonoyl-CoA + NADPH + H+ (R09738, EC 1.3.1.86). Catalysed by crotonyl-CoA reductase: ccrA (KM427_09225).
Links Very-long-chain acyl-[acyl-carrier protein] and Very-long-chain trans-2-enoyl-[acyl-carrier protein]. Very-long-chain acyl-[acyl-carrier protein] + NAD+ <=> Very-long-chain trans-2-enoyl-[acyl-carrier protein] + NADH + H+ (R13265, EC 1.3.1.118). Catalysed by meromycolic acid enoyl-[acyl-carrier protein] reductase: fabI.
alpha,alpha'-Trehalose 6-phosphate <=> alpha,alpha-Trehalose. alpha,alpha'-Trehalose 6-phosphate + H2O <=> alpha,alpha-Trehalose + Orthophosphate (R02778, EC 3.1.3.12). Catalysed by trehalose 6-phosphate phosphatase: otsB (KM427_22210).
(S)-3-Methyl-2-oxopentanoic acid + Enzyme N6-(lipoyl)lysine <=> [Dihydrolipoyllysine-residue (2-methylpropanoyl)transferase] S-(2-methylbutanoyl)dihydrolipoyllysine + CO2 (R04225, EC 1.2.4.4). Catalysed by 2-oxoisovalerate dehydrogenase E1 component subunit alpha: pdhA (KM427_24285); 2-oxoisovalerate dehydrogenase E1 component subunit beta: KM427_24280.
Enzyme N6-(dihydrolipoyl)lysine + NAD+ <=> Enzyme N6-(lipoyl)lysine + NADH + H+ (R07618, EC 1.8.1.4). Catalysed by dihydrolipoyl dehydrogenase: lpdA.
Long-chain acyl-[acyl-carrier protein] + NAD+ <=> Long-chain trans-2-enoyl-[acyl-carrier protein] + NADH + H+ (R13261, EC 1.3.1.118). Catalysed by meromycolic acid enoyl-[acyl-carrier protein] reductase: fabI.

## Other genes on the map
ppdK (KM427_03180): pyruvate, orthophosphate dikinase [K01006; EC 2.7.9.1]

## Modules complete in this genome
Valine/isoleucine biosynthesis, pyruvate => valine / 2-oxobutanoate => isoleucine (M00019)
Histidine biosynthesis, PRPP => histidine (M00026)
Leucine biosynthesis, 2-oxoisovalerate => 2-oxoisocaproate (M00432)
dTDP-L-Rha biosynthesis, Glc-1P => dTDP-L-Rha (M00793)
Ornithine-ammonia cycle (M00978)
